One subsystem of AGORA2 Escherichia coli KTE206, a genome-scale metabolic model of Escherichia coli KTE206, version 2.01: 15 reactions and 23 genes.

- S-Alkyl-L-cysteine S-oxide ⇌ 2-aminoacrylic acid + Alkyl sulfenate in the cytosol. S-Alkyl-L-cysteine S-oxide alkyl-sulfenate-lyase, encoded by WP_001357669.1 or A15M_RS07145.
- Menaquinol 8 + Phosphoadenosine phosphosulfate → 2 H+ + Menaquinone 8 + adenosine 3,5-bismonophosphate(4-) + Sulfite in the cytosol. Adenosine phosphosulfate reductase (Menaquinol) (EC 1.8.4.8), encoded by 1181752.3.3088_12.peg.
- alpha-D-Glucosyl-1,6-alpha-D-glucosyl-1,6-alpha-D-glucosyl-1,3-1-O- alkyl-2-O-acylglycerol + Phosphoadenosine phosphosulfate ⇌ 6-Sulfo-alpha-D-glucosyl-1,6-alpha-D-glucosyl-1,6-alpha-D-glucosyl- 1,3-1-O-alkyl-2-O-acylglycerol + H+ + adenosine 3,5-bismonophosphate(4-) in the cytosol. 3-Phosphoadenylylsulfate:triglucosyl-1-O-alkyl-2-O-acylglycerol 6-sulfotransferase, encoded by WP_000459872.1.
- 5 H+ + 3 NADPH + Sulfite → 3 H2O + Hydrogen sulfide + 3 NADP+ in the cytosol. sulfite reductase (NADPH2) (EC 1.8.1.2), encoded by 1181752.3.3089_14.peg or 1181752.3.3090_15.peg.
- 2 Reduced glutathione + thiosulfate(2-) ⇌ Oxidized glutathione + Hydrogen sulfide + Sulfite in the cytosol. Thiosulfate thiol sulfurtransferase, encoded by WP_000144584.1.
- hydrogen cyanide + thiosulfate(2-) ⇌ H+ + Sulfite + thiocyanate in the cytosol. Thiosulfate Sulfurtransferase (EC 2.8.1.1), encoded by A15M_RS05095.
- 2 Aryl thiol + Hydroperoxide ⇌ H2O + alcohol + Oxidized thiol-containing reductant (R-S-S-R) in the cytosol. thiol-containing-reductant:hydroperoxide oxidoreductase, encoded by WP_001068682.1.
- Acetoacetate + Coenzyme M + NADP+ ⇌ CO2 + NADPH + 2-(2-Oxopropylthio)ethanesulfonate in the cytosol. 2-mercaptoethanesulfonate,acetoacetate:NADP+ oxidoreductase, encoded by WP_000537432.1.
- H2O + S-Methyl-3-phospho-1-thio-D-glycerate ⇌ H+ + S-Methyl-1-thio-D-glycerate + phosphate in the cytosol. S-Methyl-3-phospho-1-thio-D-glycerate phosphohydrolase, encoded by WP_001031711.1 or A15M_RS05285.
- phosphate + Sulfoacetaldehyde → Acetyl phosphate + H+ + Sulfite in the cytosol. Sulfoacetaldehyde acetyltransferase (EC 2.3.3.15), encoded by WP_001285909.1 or A15M_RS19805.
- ATP + GTP + H2O + sulfate → 5-adenylyl sulfate(2-) + GDP + phosphate + Diphosphate in the cytosol. Sulfate adenyltransferase (EC 2.7.7.4), encoded by (A15M_RS08605 or WP_000372396.1) and A15M_RS08610.
- 2-Oxoglutarate + O2 + Taurine → Aminoacetaldehyde + CO2 + H+ + Sulfite + Succinate in the cytosol. Taurine dioxygenase (EC 1.14.11.17), encoded by A15M_RS19700.
- Reduced FMN + O2 + Taurine → Aminoacetaldehyde + FMN + H2O + H+ + Sulfite in the cytosol. FMN-dependent monooxygenase taurine, encoded by WP_000055997.1 or A15M_RS17210.
- H2O + Phosphoadenosine phosphosulfate + Reduced thioredoxin → AMP + 2 H+ + phosphate + Sulfite + Oxidized thioredoxin in the cytosol. AMP,sulfite:thioredoxin-disulfide oxidoreductase(adenosine-5-phosphosulfate-forming) (EC 1.8.4.10), encoded by A15M_RS08590 and unknown gene.
- H+ + NADPH + Oxidized thioredoxin ⇌ NADP+ + Reduced thioredoxin in the cytosol. Thioredoxin reductase (EC 1.8.1.9), encoded by A15M_RS17425 or WP_001182766.1.

Subsystem: Sulfur metabolism